Streptomycin biosynthesis in Cutibacterium acnes HL096PA1
Subsystem of 1134454.3 (emmamglass/PATHGENN), a genome-scale metabolic model of Cutibacterium acnes HL096PA1. It holds 4 reactions and 10 genes.
The model file names no subsystems; reactions are grouped by the subsystem or pathway that their identifiers have in BiGG, VMH, KEGG or MetaCyc, so a group may be only a fragment of its pathway.
Gene identifiers with a prefix, such as rru:Rru_A1687, appear to be sequence matches in KEGG and can belong to other species.

reaction | equation | compartment | EC | gene rule | PMID
rxn28001_c: Myo-Inositol-1(Or 4)-Monophosphatase | Inositol 3-phosphate + H2O -> Phosphate + L-Inositol | cytosol | 3.1.3.25 | rru:Rru_A1687 | -
rxn00879_c: myo-Inositol:NAD+ 2-oxidoreductase | NAD + L-Inositol <-> 2-Inosose + NADH + H+ | cytosol | 1.1.1.18 | msm:MSMEG_4650 or kol:Kole_0987 or ppc:HMPREF9154_0128 or pak:HMPREF0675_3511 | -
rxn34232_c: Hexokinase | D-Glucose + ATP <-> ADP + H+ + D-glucose-6-phosphate | cytosol | 2.7.1.1, 2.7.1.2 | saca:FFV09_06115 or thep:DYI95_002285 or pak:HMPREF0675_3791 or lim:L103DPR2_00083 | -
rxn33715_c: Dttp:Alpha-D-Glucose-1-Phosphate Thymidylyltransferase | Glucose-1-phosphate + TTP <-> PPi + dTDPglucose | cytosol | 2.7.7.24 | pac:PPA2288 | -